Cardiolipin Biosynthesis CL(14:0/16:1(9Z)/20:2(11Z,14Z)/22:6(4Z,7Z,10Z,13Z,16Z,19Z)) (SMP0200218)

Organism: Homo sapiens
Category: Metabolic

Description
Cardiolipin (CL) is an important component of the inner mitochondrial membrane where it constitutes about 20% of the total lipid composition. It is essential for the optimal function of numerous enzymes that are involved in mitochondrial energy metabolism (Wikipedia). Cardiolipin biosynthesis occurs mainly in the mitochondria, but there also exists an alternative synthesis route for CDP-diacylglycerol that takes place in the endoplasmic reticulum. This second route may supplement this pathway. All membrane-localized enzymes are coloured dark green in the image. First, dihydroxyacetone phosphate (or glycerone phosphate) from glycolysis is used by the cytosolic enzyme glycerol-3-phosphate dehydrogenase [NAD(+)] to synthesize sn-glycerol 3-phosphate. Second, the mitochondrial outer membrane enzyme glycerol-3-phosphate acyltransferase esterifies an acyl-group to the sn-1 position of sn-glycerol 3-phosphate to form 1-acyl-sn-glycerol 3-phosphate (lysophosphatidic acid or LPA). Third, the enzyme 1-acyl-sn-glycerol-3-phosphate acyltransferase converts LPA into phosphatidic acid (PA or 1,2-diacyl-sn-glycerol 3-phosphate) by esterifying an acyl-group to the sn-2 position of the glycerol backbone. PA is then transferred to the inner mitochondrial membrane to continue cardiolipin synthesis. Fourth, magnesium-dependent phosphatidate cytidylyltransferase catalyzes the conversion of PA into CDP-diacylglycerol. Fifth, CDP-diacylglycerol--glycerol-3-phosphate 3-phosphatidyltransferase synthesizes phosphatidylglycerophosphate (PGP). Sixth, phosphatidylglycerophosphatase and protein-tyrosine phosphatase dephosphorylates PGP to form phosphatidylglycerol (PG). Last, cardiolipin synthase catalyzes the synthesis of cardiolipin by transferring a phosphatidyl group from a second CDP-diacylglycerol to PG. It requires a divalent metal cation cofactor.

Reactions among these elements
1. Dihydroxyacetone phosphate + NADH => Glycerol 3-phosphate + NAD; catalyst: Glycerol-3-phosphate dehydrogenase [NAD(+)], cytoplasmic (GPD1)
2. CDP-DG(14:0/16:1(9Z)) + Glycerol 3-phosphate => PGP(14:0/16:1(9Z)) + Cytidine monophosphate; catalyst: CDP-diacylglycerol--glycerol-3-phosphate 3-phosphatidyltransferase, mitochondrial
3. Tetradecanoyl-CoA  + Glycerol 3-phosphate => Coenzyme A + LysoPA(14:0/0:0); catalyst: Glycerol-3-phosphate acyltransferase (GPAM), glycerol-3-phosphate acyltransferase
4. LysoPA(14:0/0:0) + Palmitoleyl-CoA => Coenzyme A + PA(14:0/16:1(9Z)); catalyst: 1-Acyl-sn-glycerol-3-phosphate acyltransferase epsilon

Proteins
Glycerol-3-phosphate dehydrogenase [NAD(+)], cytoplasmic (GPD1, P21695); 1-Acyl-sn-glycerol-3-phosphate acyltransferase epsilon (AGPAT5, Q9NUQ2); Phosphatidate cytidylyltransferase 2 (CDS2, O95674); CDP-diacylglycerol--glycerol-3-phosphate 3-phosphatidyltransferase, mitochondrial (PGS1, Q32NB8); Phosphatidylglycerophosphatase and protein-tyrosine phosphatase 1 (PTPMT1, Q8WUK0); Cardiolipin synthase (CRLS1, Q9UJA2); Glycerol-3-phosphate acyltransferase

Genes in the diagram
GPAM

Metabolites
CDP-DG(14:0/16:1(9Z)); Coenzyme A; Cytidine monophosphate; Cytidine triphosphate; Dihydroxyacetone phosphate; Glycerol 3-phosphate; Hydrogen Ion; LysoPA(14:0/0:0); NAD; NADH; PA(14:0/16:1(9Z)); Palmitoleyl-CoA; PG(16:0/16:0); PGP(14:0/16:1(9Z)); Phosphate; Pyrophosphate; Tetradecanoyl-CoA ; Water

References
PMID 16678169, PMID 21173190, PMID 22409430, PMID 16460752, PMID 24549054, PMID 7772607, PMID 14702039, PMID 17974005